# Glycerophospholipid metabolism - Lysinibacillus sp. 2017
KEGG pathway lyz00564
Organism: Lysinibacillus sp. 2017 (Prokaryotes > Bacteria > Bacilli > Lysinibacillus)
Genes are placed on KEGG's reference pathway by orthology. The organism may not use every step.
Class: Metabolism > Lipid metabolism

## Phosphatidylethanolamine (PE) biosynthesis, PA => PS => PE (module M00093, complete in this genome)
(1) Phosphatidate => CDP-diacylglycerol. CTP + Phosphatidate <=> Diphosphate + CDP-diacylglycerol (R01799, EC 2.7.7.41). Catalysed by phosphatidate cytidylyltransferase: DCE79_04550.
(2) CDP-diacylglycerol => Phosphatidylserine. CDP-diacylglycerol + L-Serine <=> CMP + Phosphatidylserine (R01800, EC 2.7.8.8). Catalysed by CDP-diacylglycerol---serine O-phosphatidyltransferase: pssA (DCE79_12310).
(3) Phosphatidylserine => Phosphatidylethanolamine. Phosphatidylserine <=> Phosphatidylethanolamine + CO2 (R02055, EC 4.1.1.65). Catalysed by phosphatidylserine decarboxylase: DCE79_12305.

## Further reactions
- 1,2-Diacyl-sn-glycerol => Phosphatidate. ATP + 1,2-Diacyl-sn-glycerol <=> ADP + Phosphatidate (R02240, EC 2.7.1.107). Catalysed by diacylglycerol kinase (ATP): DCE79_16320.
- sn-Glycero-3-phosphocholine => sn-Glycerol 3-phosphate + Choline. sn-Glycero-3-phosphocholine + H2O <=> Choline + sn-Glycerol 3-phosphate (R01030, EC 3.1.4.46). Catalysed by glycerophosphoryl diester phosphodiesterase: DCE79_10990, DCE79_05900, DCE79_03780.
- sn-Glycerol 3-phosphate <=> Glycerone phosphate. sn-Glycerol 3-phosphate + NAD+ <=> Glycerone phosphate + NADH + H+ (R00842, EC 1.1.1.94). Catalysed by glycerol-3-phosphate dehydrogenase (NAD(P)+): DCE79_06005.
- 1-Acyl-sn-glycerol 3-phosphate => Phosphatidate. Phosphatidate + CoA <=> 1-Acyl-sn-glycerol 3-phosphate + Acyl-CoA (R02241, EC 2.3.1.51). Catalysed by 1-acyl-sn-glycerol-3-phosphate acyltransferase: DCE79_17255.
- sn-Glycerol 1-phosphate => Heptaprenylglyceryl phosphate. sn-Glycerol 1-phosphate + all-trans-Heptaprenyl diphosphate <=> Heptaprenylglyceryl phosphate + Diphosphate (R12699, EC 2.5.1.-). Catalysed by heptaprenylglyceryl phosphate synthase: DCE79_16405.
- Heptaprenylglycerol => Diacetylheptaprenylglycerol. Heptaprenylglycerol + 2 Acetyl-CoA <=> Diacetylheptaprenylglycerol + 2 CoA (R12701, EC 2.3.1.-). Catalysed by heptaprenylglycerol acetyltransferase: DCE79_15240.
- sn-Glycerol 3-phosphate <=> Glycerone phosphate. sn-Glycerol 3-phosphate + NADP+ <=> Glycerone phosphate + NADPH + H+ (R00844, EC 1.1.1.94). Catalysed by glycerol-3-phosphate dehydrogenase (NAD(P)+): DCE79_06005.
- sn-Glycerol 3-phosphate <=> Glycerone phosphate. sn-Glycerol 3-phosphate + FAD <=> Glycerone phosphate + FADH2 (R00848, EC 1.1.5.3). Catalysed by glycerol-3-phosphate dehydrogenase: DCE79_11200.
- sn-Glycerol 3-phosphate => 1-Acyl-sn-glycerol 3-phosphate. Acyl phosphate + sn-Glycerol 3-phosphate <=> 1-Acyl-sn-glycerol 3-phosphate + Orthophosphate (R12241, EC 2.3.1.275). Catalysed by acyl phosphate:glycerol-3-phosphate acyltransferase: DCE79_09095, DCE79_01825.
- Ethanolamine <=> Acetaldehyde. Ethanolamine <=> Acetaldehyde + Ammonia (R00749, EC 4.3.1.7). Catalysed by ethanolamine ammonia-lyase large subunit: DCE79_07480; ethanolamine ammonia-lyase small subunit: DCE79_07455, DCE79_07485; ethanolamine utilization protein EutA: DCE79_07475.
- sn-Glycero-3-phosphoethanolamine => Ethanolamine + sn-Glycerol 3-phosphate. sn-Glycero-3-phosphoethanolamine + H2O <=> Ethanolamine + sn-Glycerol 3-phosphate (R01470, EC 3.1.4.46). Catalysed by glycerophosphoryl diester phosphodiesterase: DCE79_10990, DCE79_05900, DCE79_03780.
- CDP-diacylglycerol => Phosphatidylglycerophosphate. CDP-diacylglycerol + sn-Glycerol 3-phosphate <=> CMP + Phosphatidylglycerophosphate (R01801, EC 2.7.8.5). Catalysed by CDP-diacylglycerol---glycerol-3-phosphate 3-phosphatidyltransferase: pgsA (DCE79_04745).
- Phosphatidylglycerol => Cardiolipin. 2 Phosphatidylglycerol <=> Cardiolipin + Glycerol (R07390, EC 2.7.8.-). Catalysed by cardiolipin synthase A/B: cls (DCE79_16990).

## Other genes on the map
- DCE79_13760: alpha/beta hydrolase [K01048; EC 3.1.1.5]

## Modules complete in this genome
- Phosphatidylethanolamine (PE) biosynthesis, PA => PS => PE (M00093)
